gapfilled_cpd00056_c0 (C-CoMP-STC/GEM-mit1002): Porphyrin and chlorophyll metabolism
Organism: an organism or community that the file does not name
18 reactions and 18 genes.
The model file names no subsystems; reactions are grouped by the subsystem or pathway that their identifiers have in BiGG, VMH, KEGG or MetaCyc, so a group may be only a fragment of its pathway.

reaction | equation | compartment | EC | gene rule | PMID
rxn03384_c0: Uroporphyrinogen I carboxy-lyase | 4 H+ + UroporphyrinogenI -> 4 CO2 + CoproporphyrinogenI | cytosol | 4.1.1.37 | 3675 | -
rxn03535_c0: ATP:cob(I)yrinic acid-a,c-diamide Cobeta-adenosyltransferase | ATP + H+ + Cob(I)yrinate diamide -> Triphosphate + Adenosyl cobyrinate diamide | cytosol | 2.5.1.17 | 1579 | -
rxn00029_c0: 5-aminolevulinate hydro-lyase (adding 5-aminolevulinate and cyclizing; porphobilinogen-forming) | 2 5-Aminolevulinate -> 2 H2O + H+ + Porphobilinogen | cytosol | 4.2.1.24 | 496 | -
rxn00060_c0: porphobilinogen:(4-[2-carboxyethyl]-3-[carboxymethyl]pyrrol-2-yl)methyltransferase (hydrolysing) | H2O + 4 Porphobilinogen -> 4 NH3 + Hydroxymethylbilane | cytosol | 2.5.1.61, 4.3.1.8 | 96 | -
rxn02264_c0: Hydroxymethylbilane hydro-lyase(cyclizing) | Hydroxymethylbilane <-> H2O + UroporphyrinogenIII | cytosol | 4.2.1.75 | 95 | -
rxn02288_c0: Uroporphyrinogen-III carboxy-lyase | 4 H+ + UroporphyrinogenIII -> 4 CO2 + CoproporphyrinogenIII | cytosol | 4.1.1.37 | 3675 | -
rxn04704_c0: coproporphyrinogen-III:S-adenosyl-L-methionine oxidoreductase(decarboxylating) | 2 S-Adenosyl-L-methionine + CoproporphyrinogenIII -> 2 CO2 + 2 L-Methionine + ProtoporphyrinogenIX + 2 5'-Deoxyadenosine | cytosol | 1.3.98.3, 1.3.99.22 | 2239 | -
rxn02303_c0: Coproporphyrinogen:oxygen oxidoreductase(decarboxylating) | O2 + 2 H+ + CoproporphyrinogenIII -> 2 H2O + 2 CO2 + ProtoporphyrinogenIX | cytosol | 1.3.3.3 | 25 | -
rxn02774_c0: S-Adenosyl-L-methionine:uroporphyrin-III C-methyltransferase | NAD + Precorrin 2 <-> NADH + 2 H+ + Sirohydrochlorin | cytosol | 1.3.1.76 | 645 or 682 | -
rxn02056_c0: S-Adenosyl-L-methionine:uroporphyrin-III C-methyltransferase | 2 H+ + Siroheme <-> Sirohydrochlorin + Fe2+ | cytosol | 4.99.1.4 | 645 or 682 | -
rxn00056_c0: Fe(II):oxygen oxidoreductase | O2 + 4 H+ + 4 Fe2+ -> 2 H2O + 4 fe3 | cytosol | 1.16.3.1 | 2046 or 2048 or 2047 | -
rxn00224_c0: protoheme ferro-lyase (protoporphyrin-forming) | Protoporphyrin + Fe2+ <-> Heme + 2 H+ | cytosol | 4.99.1.1 | 3662 | -
rxn05120_c0: protoheme IX farnesyltransferase | H2O + Heme + Farnesyldiphosphate -> PPi + H+ + hemeO | cytosol | 2.5.1.- | 3906 or 3804 | -
rxn01629_c0: (S)-4-Amino-5-oxopentanoate 4,5-aminomutase | 5-Aminolevulinate <-> L-Glutamate1-semialdehyde | cytosol | 5.4.3.8 | 405 | -
rxn06591_c0: L-glutamate-semialdehyde: NADP+ oxidoreductase(L-glutamyl-tRNA(Glu)-forming) | NADPH + H+ + L-Glutamyl-tRNA-Glu <-> NADP + L-Glutamate1-semialdehyde + tRNA-Glu | cytosol | 1.2.1.70 | 1451 | -
rxn06937_c0: L-Glutamate:tRNA(Glu) ligase (AMP-forming) | ATP + L-Glutamate + tRNA-Glu -> PPi + AMP + H+ + L-Glutamyl-tRNA-Glu | cytosol | 6.1.1.17, 6.1.1.24 | 1354 | -
rxn05029_c0: ATP:cobinamide Cobeta-adenosyltransferase | ATP + H+ + Cobinamide -> Triphosphate + Adenosyl cobinamide | cytosol | 2.5.1.17 | 1579 | -
rxn01084_c0: ATP:cob(I)alamin Co-beta-adenosyltransferase | ATP + Cbl -> Calomide + Triphosphate | cytosol | 2.5.1.17 | 1579 | -